One subsystem of AGORA2 Arcobacter butzleri 7h1h, a genome-scale metabolic model of Arcobacter butzleri 7h1h, version 2.01: 4 reactions and 2 genes.

reaction | equation | compartment | EC | gene rule | PMID
Coniferyl aldehyde:NADP oxidoreductase | Coniferaldehyde + Water + Nicotinamide adenine dinucleotide phosphate <=> Ferulate + 2 proton + Nicotinamide adenine dinucleotide phosphate - reduced | cytosol | - | WP_020847364.1 or A7H1H_RS01915 | -
Coniferyl aldehyde:NAD oxidoreductase | Coniferaldehyde + Water + Nicotinamide adenine dinucleotide <=> Ferulate + 2 proton + Nicotinamide adenine dinucleotide - reduced | cytosol | - | A7H1H_RS01915 or WP_020847364.1 | -
sinapoyl aldehyde:NADP oxidoreductase | Water + Nicotinamide adenine dinucleotide phosphate + Sinapaldehyde <=> 2 proton + Nicotinamide adenine dinucleotide phosphate - reduced + Sinapate | cytosol | - | A7H1H_RS01915 or WP_020847364.1 | -
sinapoyl aldehyde:NAD oxidoreductase | Water + Nicotinamide adenine dinucleotide + Sinapaldehyde <=> 2 proton + Nicotinamide adenine dinucleotide - reduced + Sinapate | cytosol | - | A7H1H_RS01915 or WP_020847364.1 | -

Subsystem: Phenylpropanoid biosynthesis